328814.965 (emmamglass/ProbioticsAndWomensHealth): Pyrimidine metabolism
Organism: Alistipes shahii
59 reactions and 42 genes.
The model file names no subsystems; reactions are grouped by the subsystem or pathway that their identifiers have in BiGG, VMH, KEGG or MetaCyc, so a group may be only a fragment of its pathway.
The model names genes by KEGG entries, such as ash:AL1_18180. These are probably homologs, not this organism's own genes.

- Hydracrylic acid + NADP <-> 3-Oxopropanoate + NADPH + H+ in the cytosol. 3-Hydroxypropionate:Nadp+ Oxidoreductase (EC 1.1.1.-, 1.1.1.298), encoded by ash:AL1_18180.
- Orotidylic acid + H+ -> CO2 + UMP in the cytosol. ODCase (EC 4.1.1.23), encoded by ash:AL1_30860.
- ITP + Uridine <-> IDP + H+ + UMP in the cytosol. ITP:uridine 5'-phosphotransferase (EC 2.7.1.48), encoded by ash:AL1_04790 or ash:AL1_22470.
- ITP + Cytidine <-> CMP + H+ + IDP in the cytosol. ITP:cytidine 5'-phosphotransferase (EC 2.7.1.48), encoded by ash:AL1_04790 or ash:AL1_22470.
- dUTP + Uridine <-> H+ + UMP + dUDP in the cytosol. dUTP:uridine 5'-phosphotransferase (EC 2.7.1.48), encoded by ash:AL1_04790 or ash:AL1_22470.
- dGTP + Uridine <-> dGDP + H+ + UMP in the cytosol. dGTP:uridine 5'-phosphotransferase (EC 2.7.1.48), encoded by ash:AL1_04790 or ash:AL1_22470.
- GTP + Uridine <-> GDP + H+ + UMP in the cytosol. GTP:uridine 5'-phosphotransferase (EC 2.7.1.48), encoded by ash:AL1_04790 or ash:AL1_22470.
- UTP + Uridine <-> UDP + H+ + UMP in the cytosol. UTP:uridine 5'-phosphotransferase (EC 2.7.1.48), encoded by ash:AL1_04790 or ash:AL1_22470.
- Uridine + dCTP <-> H+ + UMP + dCDP in the cytosol. dCTP:uridine 5'-phosphotransferase (EC 2.7.1.48), encoded by ash:AL1_04790 or ash:AL1_22470.
- Uridine + TTP <-> H+ + UMP + dTDP in the cytosol. dTTP:uridine 5'-phosphotransferase (EC 2.7.1.48), encoded by ash:AL1_04790 or ash:AL1_22470.
- ATP + Uridine <-> ADP + H+ + UMP in the cytosol. ATP:uridine 5'-phosphotransferase (EC 2.7.1.48), encoded by ash:AL1_04790 or ash:AL1_22470.
- dATP + Uridine <-> H+ + UMP + dADP in the cytosol. dATP:uridine 5'-phosphotransferase (EC 2.7.1.48), encoded by ash:AL1_04790 or ash:AL1_22470.
- ATP + H+ + UMP <-> ADP + UDP in the cytosol. Ump Kinase (EC 2.7.4.14, 2.7.4.22, 2.7.4.4), encoded by ash:AL1_10650 or rho:RHOM_07605 or ash:AL1_14860.
- H2O + UMP -> Phosphate + Uridine in the cytosol. Rxnqt-4150 (EC 3.1.3.5), encoded by ash:AL1_17450 or pdh:B9T62_26490 or ash:AL1_22480.
- Cytidine + H2O + H+ <-> Uridine + NH3 in the cytosol. Cytidine Deaminase (EC 3.5.4.5), encoded by dau:Daud_2046 or ash:AL1_17020.
- Phosphate + Uridine <-> Uracil + Ribose 1-phosphate in the cytosol. Uridine:Phosphate Alpha-D-Ribosyltransferase (EC 2.4.2.2, 2.4.2.3), encoded by ash:AL1_05130.
- Phosphate + Deoxyuridine <-> Uracil + deoxyribose-1-phosphate in the cytosol. deoxyuridine:orthophosphate 2-deoxy-D-ribosyltransferase (EC 2.4.2.1, 2.4.2.23, 2.4.2.3), encoded by ash:AL1_21070 or ash:AL1_05130.
- Uracil + PRPP -> PPi + H+ + UMP in the cytosol. UMP diphosphorylase (EC 2.4.2.9), encoded by ash:AL1_14980.
- dATP + Cytidine <-> dADP + CMP + H+ in the cytosol. dATP:cytidine 5'-phosphotransferase (EC 2.7.1.48), encoded by ash:AL1_04790 or ash:AL1_22470.
- dTMP + ATP + H+ <-> dTDP + ADP in the cytosol. Thymidylate Kinase (EC 2.7.4.12, 2.7.4.13, 2.7.4.9), encoded by ash:AL1_11860.
- TTP + Cytidine <-> CMP + H+ + dTDP in the cytosol. dTTP:cytidine 5'-phosphotransferase (EC 2.7.1.48), encoded by ash:AL1_04790 or ash:AL1_22470.
- dCTP + Cytidine <-> dCDP + CMP + H+ in the cytosol. dCTP:cytidine 5'-phosphotransferase (EC 2.7.1.48), encoded by ash:AL1_04790 or ash:AL1_22470.
- CDP + trdrd <-> H2O + dCDP + trdox in the cytosol. 2'-Deoxycytidine diphosphate:oxidized-thioredoxin 2'-oxidoreductase (EC 1.17.4.1), encoded by apr:Apre_1700 or ash:AL1_22110 or mrb:Mrub_0968.
- dCMP + ATP + H+ <-> ADP + dCDP in the cytosol. Cytidylate Kinase (EC 2.7.4.14, 2.7.4.25), encoded by rho:RHOM_07605 or ash:AL1_14860.
- NADPH + H+ + trdox <-> NADP + trdrd in the cytosol. Thioredoxin Reductase (Nadph) (EC 1.6.4.5, 1.8.1.9), encoded by ash:AL1_22390 or mrh:MycrhN_5294 or tfa:BW733_11380 or goq:ACH46_10195.
- UDP + trdrd <-> H2O + dUDP + trdox in the cytosol. 2'-Deoxyuridine 5'-diphosphate:oxidized-thioredoxin (EC 1.17.4.1), encoded by apr:Apre_1700 or ash:AL1_22110 or mrb:Mrub_0968.
- dUMP + ATP + H+ <-> dUDP + ADP in the cytosol. ATP:dUMP phosphotransferase (EC 2.7.4.4, 2.7.4.9), encoded by ash:AL1_11860.
- dUTP + Cytidine <-> CMP + H+ + dUDP in the cytosol. dUTP:cytidine 5'-phosphotransferase (EC 2.7.1.48), encoded by ash:AL1_04790 or ash:AL1_22470.
- dGTP + Cytidine <-> CMP + H+ + dGDP in the cytosol. dGTP:cytidine 5'-phosphotransferase (EC 2.7.1.48), encoded by ash:AL1_04790 or ash:AL1_22470.
- ATP + CMP + H+ <-> ADP + CDP in the cytosol. Cytidylate Kinase (EC 2.7.4.14, 2.7.4.25), encoded by rho:RHOM_07605 or ash:AL1_14860.
- H2O + dUTP -> PPi + 2 H+ + dUMP in the cytosol. Dutp Pyrophosphatase (EC 3.6.1.19, 3.6.1.23), encoded by ada:A5CPEGH6_22530 or pbq:C3V37_07720 or ash:AL1_16170.
- 5-10-Methylenetetrahydrofolate + dUMP -> dTMP + Dihydrofolate in the cytosol. 5,10-Methylenetetrahydrofolate:dUMP C-methyltransferase (EC 2.1.1.45), encoded by afd:Alfi_2085.
- H2O + dTMP -> Thymidine + Phosphate in the cytosol. 5'-nucleotidase (dTMP) (EC 3.1.3.35, 3.1.3.5), encoded by ash:AL1_17450 or pdh:B9T62_26490 or ash:AL1_22480.
- Thymidine + ATP <-> dTMP + ADP + H+ in the cytosol. ATP:thymidine 5'-phosphotransferase (EC 2.7.1.21), encoded by ash:AL1_27440.
- H2O + dUMP -> Phosphate + Deoxyuridine in the cytosol. 5'-Nucleotidase (Dump) (EC 3.1.3.5), encoded by ash:AL1_17450 or pdh:B9T62_26490 or ash:AL1_22480.
- Deoxycytidine + H2O + H+ <-> Deoxyuridine + NH3 in the cytosol. Deoxycytidine aminohydrolase (EC 3.5.4.14, 3.5.4.5), encoded by dau:Daud_2046 or ash:AL1_17020.
- ATP + Deoxyuridine <-> ADP + H+ + dUMP in the cytosol. ATP:deoxyuridine 5'-phosphotransferase (EC 2.7.1.21), encoded by ash:AL1_27440.
- H2O + H+ + dCMP <-> NH3 + dUMP in the cytosol. Dcmp Aminohydrolase (EC 3.5.4.12), encoded by ash:AL1_20980.
- H2O + CMP -> Phosphate + Cytidine in the cytosol. Cytidine-5'-Monophosphate Phosphohydrolase (EC 3.1.3.5, 3.1.3.91), encoded by ash:AL1_17450 or pdh:B9T62_26490 or ash:AL1_22480.
- UTP + Cytidine <-> UDP + CMP + H+ in the cytosol. UTP:cytidine 5'-phosphotransferase (EC 2.7.1.48), encoded by ash:AL1_04790 or ash:AL1_22470.
- ATP + Cytidine <-> ADP + CMP + H+ in the cytosol. ATP:cytidine 5'-phosphotransferase (EC 2.7.1.-, 2.7.1.213, 2.7.1.48), encoded by ash:AL1_04790 or ash:AL1_22470.
- GTP + Cytidine <-> GDP + CMP + H+ in the cytosol. GTP:cytidine 5'-phosphotransferase (EC 2.7.1.-, 2.7.1.48), encoded by ash:AL1_04790 or ash:AL1_22470.
- PPi + H+ + Orotidylic acid <-> PRPP + Orotate in the cytosol. OPRT (EC 2.4.2.10), encoded by ash:AL1_30830.
- NAD + S-Dihydroorotate <-> NADH + Orotate + H+ in the cytosol. (S)-Dihydroorotate:Nad+ Oxidoreductase (EC 1.3.1.14, 1.3.3.2), encoded by ash:AL1_30870 or loki:Lokiarch_48320.
- Chinone + S-Dihydroorotate <-> Quinol + Orotate in the cytosol. (S)-dihydroorotate:quinone oxidoreductase (EC 1.3.5.2), encoded by afd:Alfi_2025.
- H2O + ATP + L-Glutamine + UTP -> ADP + Phosphate + L-Glutamate + CTP + 2 H+ in the cytosol. CTP synthase (EC 6.3.4.2), encoded by ash:AL1_14200.
- ATP + NH3 + UTP -> ADP + Phosphate + CTP + 2 H+ in the cytosol. Utp:Ammonia Ligase (Adp-Forming) (EC 6.3.4.2), encoded by ash:AL1_14200.
- H2O + 2 ATP + L-Glutamine + H2CO3 -> 2 ADP + Phosphate + L-Glutamate + 2 H+ + Carbamoylphosphate in the cytosol. CARBPSYN-RXN (EC 6.3.5.5), encoded by ash:AL1_30890 or ash:AL1_30900 or haxi:HAALTHF_04080n.
- Carbamoylphosphate + L-Aspartate -> N-Carbamoyl-L-aspartate + Phosphate + H+ in the cytosol. ASPCARBTRANS-RXN (EC 2.1.3.2), encoded by afd:Alfi_2315.
- H+ + N-Carbamoyl-L-aspartate <-> H2O + S-Dihydroorotate in the cytosol. Dihydroorotase (EC 3.5.2.3), encoded by ash:AL1_30910.
- O2 + S-Dihydroorotate -> H2O2 + Orotate in the cytosol. Dihydroorotate Dehydrogenase (Ambiguous) (EC 1.3.3.1, 1.3.98.1), encoded by ada:A5CPEGH6_08340.
- 5-Methylcytosine + H2O + H+ <-> Thymine + NH3 in the cytosol. 5-Methylcytosine aminohydrolase (EC 3.5.4.1), encoded by loki:Lokiarch_40350.
- Cytosine + H2O + H+ -> NH3 + Uracil in the cytosol. Cytosine aminohydrolase (EC 3.5.4.1), encoded by loki:Lokiarch_40350.
- 2',3'-Cyclic UMP + H2O <-> 3'-UMP + H+ in the cytosol. 2',3'-Cyclic UMP 3'-nucleotidohydrolase (EC 3.1.4.16), encoded by pdh:B9T62_26490.
- H2O + 3'-UMP -> Phosphate + Uridine in the cytosol. 3'-nucleotidase (3'-UMP) (EC 3.1.3.6), encoded by pdh:B9T62_26490.
- 2',3'-Cyclic CMP + H2O <-> 3'-CMP + H+ in the cytosol. 2',3'-Cyclic CMP 3'-nucleotidohydrolase (EC 3.1.4.16), encoded by pdh:B9T62_26490.
- H2O + 3'-CMP -> Phosphate + Cytidine in the cytosol. 3'-nucleotidase (3'-cMP) (EC 3.1.3.6), encoded by pdh:B9T62_26490.
- ATP + Deoxycytidine <-> ADP + H+ + dCMP in the cytosol. ATP:deoxycitidine 5'-phosphotransferase (EC 2.7.1.145, 2.7.1.74), encoded by ash:AL1_13560.
- H2O + dCMP -> Phosphate + Deoxycytidine in the cytosol. 5'-Nucleotidase (Dcmp) (EC 3.1.3.-, 3.1.3.5), encoded by ash:AL1_17450 or pdh:B9T62_26490 or ash:AL1_22480.

Genes: ash:AL1_30870, loki:Lokiarch_48320, afd:Alfi_2315, afd:Alfi_2025, ash:AL1_11860, ash:AL1_22390, mrh:MycrhN_5294, tfa:BW733_11380, goq:ACH46_10195, dau:Daud_2046, ash:AL1_17020, ash:AL1_04790, ash:AL1_22470, ash:AL1_10650, rho:RHOM_07605, ash:AL1_14860, ash:AL1_18180, apr:Apre_1700, ash:AL1_22110, mrb:Mrub_0968, ash:AL1_30860, ada:A5CPEGH6_22530, pbq:C3V37_07720, ash:AL1_16170, ash:AL1_13560, afd:Alfi_2085, ada:A5CPEGH6_08340, ash:AL1_17450, pdh:B9T62_26490, ash:AL1_22480, ash:AL1_21070, ash:AL1_05130, ash:AL1_30910, ash:AL1_30830, ash:AL1_14200, ash:AL1_27440, ash:AL1_30890, ash:AL1_30900, haxi:HAALTHF_04080n, loki:Lokiarch_40350, ash:AL1_14980, ash:AL1_20980